Bacterial chemotaxis - Virgibacillus sp. MSP4-1
KEGG pathway vim02030
Organism: Virgibacillus sp. MSP4-1 (Prokaryotes > Bacteria > Bacilli > Virgibacillus)
The steps and any description are KEGG's general ones. This genome's genes are matched to them by orthology.
Class: Cellular Processes > Cell motility

Interactions and regulation (reference wiring, genes placed by orthology)
  GWK91_02385 [cheA] activates GWK91_02220 [cheY] group (GWK91_02220 [cheY], GWK91_02395 [cheY], GWK91_04540 [cheY], GWK91_04985 [cheY]) and GWK91_04585 [cheB] by phosphorylation.
  GWK91_04585 [cheB] activates and inhibits GWK91_00815 [mcp] group (GWK91_00815 [mcp], GWK91_02370 [mcp], GWK91_02400 [mcp], GWK91_08880 [mcp], GWK91_10115 [mcp], GWK91_10135 [mcp], GWK91_10645 [mcp], GWK91_10985 [mcp], GWK91_11660 [mcp], GWK91_12240 [mcp], GWK91_12310 [mcp], GWK91_14280 [mcp]) by demethylation.
  GWK91_00815 [mcp] group activates the complex of GWK91_02390 [cheW]/GWK91_04590 [cheW]/GWK91_10990 [cheW] + GWK91_02385 [cheA].
  GWK91_02220 [cheY] group acts indirectly on the complex of fliY + fliM + fliG.
  GWK91_02220 [cheY] group dissociates from GWK91_04595 [cheC].
  GWK91_04595 [cheC] binds GWK91_04600 [cheD].
  GWK91_04600 [cheD] activates GWK91_00815 [mcp] group.
  The complex of fliY + fliM + fliG acts indirectly on the complex of motP + motB.
  GWK91_06320 [cheR] activates and inhibits GWK91_00815 [mcp] group by methylation.
  GWK91_02380 [cheX]/GWK91_10995 [cheX] inhibits GWK91_02220 [cheY] group by dephosphorylation.
  fliY inhibits GWK91_02220 [cheY] group by dephosphorylation.
  D-Ribose activates rbsB/GWK91_10270 [rbsB].

Genes
  GWK91_00815: chemotaxis protein [K03406]
  GWK91_02370: methyl-accepting chemotaxis protein [K03406]
  GWK91_02400: HAMP domain-containing protein [K03406]
  GWK91_08880: HAMP domain-containing protein [K03406]
  GWK91_10115: methyl-accepting chemotaxis protein [K03406]
  GWK91_10135: HAMP domain-containing protein [K03406]
  GWK91_10645: HAMP domain-containing protein [K03406]
  GWK91_10985: HAMP domain-containing protein [K03406]
  GWK91_11660: HAMP domain-containing protein [K03406]
  GWK91_12240: hypothetical protein [K03406]
  GWK91_12310: HAMP domain-containing protein [K03406]
  GWK91_14280: chemotaxis protein [K03406]
  GWK91_10270: substrate-binding domain-containing protein [K10439]
  rbsB (GWK91_10675): ribose ABC transporter substrate-binding protein RbsB [K10439]
  GWK91_02385: chemotaxis protein CheA [K03407; EC 2.7.13.3]
  GWK91_02390: chemotaxis protein CheW [K03408]
  GWK91_04590: chemotaxis protein CheW [K03408]
  GWK91_10990: chemotaxis protein CheW [K03408]
  GWK91_02220: response regulator [K03413]
  GWK91_02395: response regulator [K03413]
  GWK91_04540: response regulator [K03413]
  GWK91_04985: response regulator [K03413]
  GWK91_04595: chemotaxis protein CheC [K03410]
  GWK91_02380: chemotaxis protein CheX [K03409]
  GWK91_10995: chemotaxis protein CheX [K03409]
  GWK91_04585: chemotaxis response regulator protein-glutamate methylesterase [K03412; EC 3.1.1.61, 3.5.1.44]
  GWK91_04600: chemotaxis protein CheD [K03411; EC 3.5.1.44]
  GWK91_06320: protein-glutamate O-methyltransferase CheR [K00575; EC 2.1.1.80]
  fliG (GWK91_04475): flagellar motor switch protein FliG [K02410]
  fliM (GWK91_04530): flagellar motor switch protein FliM [K02416]
  fliY (GWK91_04535): flagellar motor switch phosphatase FliY [K02417]
  motP (GWK91_08815): flagellar motor protein MotP [K02556]
  motB (GWK91_08810): flagellar motor protein MotB [K02557]
